acl1_transposed_filled_constrained (YahyaFarooqi/AntiGEM): Folate Metabolism
Organism: Bacillus subtilis subsp. subtilis str. 168
8 reactions and 10 genes.
The model file names no subsystems; reactions are grouped by the subsystem or pathway that their identifiers have in BiGG, VMH, KEGG or MetaCyc, so a group may be only a fragment of its pathway.

1. Dihydropteroate synthase (FOLD3), EC 2.5.1.15
   Dihydropteroate + Diphosphate → 2 Amino 4 hydroxy 6 hydroxymethyl 7 8 dihydropteridine diphosphate + 4-Aminobenzoate  (cytosol)
   Genes: folP
   MetaNetX MNXR143108

2. 2-amino-4-hydroxy-6-hydroxymethyldihydropteridine diphosphokinase (HPPK)
   2 Amino 4 hydroxy 6 hydroxymethyl 7 8 dihydropteridine diphosphate + AMP + H+ → 2 Amino 4 hydroxy 6 hydroxymethyl 7 8 dihydropteridine + ATP  (cytosol)
   Genes: folK
   MetaNetX MNXR138523

3. Alkaline phosphatase  Dihydroneopterin (AKP1), EC 3.1.3.1
   Dihydroneopterin + 2 H+ + 3 Phosphate → 2-Amino-4-hydroxy-6-(erythro-1,2,3-trihydroxypropyl)dihydropteridine triphosphate + 3 H2O  (cytosol)
   Genes: phoA or phoB
   KEGG R04620; MetaNetX MNXR139295

4. Glycolaldehyde dehydrogenase (GCALDD), EC 1.2.1.21
   Glycolate + 2 H+ + NADH → Glycolaldehyde + H2O + NAD+  (cytosol)
   Genes: aldY or aldX or dhaS
   Rhea 20004, 20002; KEGG R01333; MetaNetX MNXR100060

5. Formyltetrahydrofolate deformylase (FTHFD), EC 3.5.1.10
   10-Formyltetrahydrofolate + H2O → Formate + H+ + 5,6,7,8-Tetrahydrofolate  (cytosol)
   Genes: purU
   Rhea 19833, 19835; KEGG R00944; MetaNetX MNXR99669 Closed in the default model.

6. Methenyltetrahydrofolate cyclohydrolase (MTHFC), EC 3.5.4.9, 1.5.1.15
   10-Formyltetrahydrofolate + H+ → H2O + 5,10-Methenyltetrahydrofolate  (cytosol)
   Genes: folD
   Rhea 23701, 23700; KEGG R01655; MetaNetX MNXR101748

7. Methylenetetrahydrofolate dehydrogenase (NADP) (MTHFD), EC 1.5.1.5
   5,10-Methenyltetrahydrofolate + NADPH → 5,10-Methylenetetrahydrofolate + NADP+  (cytosol)
   Genes: folD
   Rhea 22814, 22813; KEGG R01220; MetaNetX MNXR101749

8. 5 10 methylenetetrahydrofolatereductase  NADPH (MTHFR3), EC 1.5.1.20
   5-Methyltetrahydrofolate + NADP+ → 2 H+ + 5,10-Methylenetetrahydrofolate + NADPH  (cytosol)
   Genes: samT
   Rhea 19817, 19818; KEGG R01224; MetaNetX MNXR101752

Genes: folP, phoA, phoB, aldY, aldX, dhaS, purU, folK, folD, samT